ecoli_k12-draft (kshitijtandon/fisabio-gapseq-workshop): bile acid 7alpha-dehydroxylation
Organism: an organism or community that the file does not name
5 reactions and 2 genes.

- H2O + Deoxycholoyl-CoA -> 2 H+ + CoA + Deoxycholate in the cytosol. deoxycholoyl-CoA hydrolase (EC 2.8.3.25, 3.1.2.26), encoded by NP_416872.4.
- NAD + 3-dehydrocholoyl-CoA -> H+ + NADH + 3-dehydro-delta4-choloyl-CoA in the cytosol. BAI3OXO-OXRED-RXN (EC 1.3.1.115), encoded by NP_417552.1.
- NAD + 3-dehydrochenodeoxycholoyl-CoA <-> H+ + NADH + 7alpha-hydroxy-3-oxochol-4-en-24-oyl-CoA in the cytosol. 3-oxocholoyl-CoA 4-desaturase (EC 1.3.1.115), encoded by NP_417552.1.
- H+ + Cholate + 12alpha-hydroxy-3-oxochol-4,6-dien-24-oyl-CoA -> Choloyl-CoA + 12alpha-Hydroxy-3-oxochola-4,6-dienoate in the cytosol. bile acid CoA-transferase (EC 2.8.3.25, 3.1.2.26), encoded by NP_416872.4.
- H+ + Chenodiol + 3-oxo-delta4,6-7-deoxy-chenodeoxycholoyl-CoA -> Chenodeoxycholoyl-CoA + 3-oxochol-4,6-dienoate-c0 in the cytosol. bile acid CoA-transferase (EC 2.8.3.25, 3.1.2.26), encoded by NP_416872.4.

Genes: NP_416872.4, NP_417552.1